Cardiolipin Biosynthesis CL(22:5(7Z,10Z,13Z,16Z,19Z)/18:0/16:1(9Z)/14:0) (SMP0239074)

Organism: Homo sapiens
Category: Metabolite Pathway / Metabolic

Reactions among these elements
1. Dihydroxyacetone phosphate + NADH => Glycerol 3-phosphate + NAD; catalysed by Glycerol-3-phosphate dehydrogenase [NAD(+)], cytoplasmic (GPD1)
2. Clupanodonoyl-CoA + Glycerol 3-phosphate => Coenzyme A + LysoPA(22:5(7Z,10Z,13Z,16Z,19Z)/0:0); catalysed by Glycerol-3-phosphate acyltransferase (GPAM)
3. LysoPA(22:5(7Z,10Z,13Z,16Z,19Z)/0:0) + Stearoyl-CoA => PA(22:5(7Z,10Z,13Z,16Z,19Z)/18:0) + Coenzyme A; catalysed by 1-Acyl-sn-glycerol-3-phosphate acyltransferase epsilon (AGPAT5)
4. Cytidine triphosphate + PA(22:5(7Z,10Z,13Z,16Z,19Z)/18:0) => Pyrophosphate + CDP-DG(22:5(7Z,10Z,13Z,16Z,19Z)/18:0); catalysed by Phosphatidate cytidylyltransferase 2 (CDS2)
5. CDP-DG(22:5(7Z,10Z,13Z,16Z,19Z)/18:0) + Glycerol 3-phosphate => PGP(22:5(7Z,10Z,13Z,16Z,19Z)/18:0) + Cytidine monophosphate; catalysed by CDP-diacylglycerol--glycerol-3-phosphate 3-phosphatidyltransferase, mitochondrial (PGS1)

Proteins
Glycerol-3-phosphate dehydrogenase [NAD(+)], cytoplasmic (GPD1, P21695); 1-Acyl-sn-glycerol-3-phosphate acyltransferase epsilon (AGPAT5, Q9NUQ2); Phosphatidate cytidylyltransferase 2 (CDS2, O95674); CDP-diacylglycerol--glycerol-3-phosphate 3-phosphatidyltransferase, mitochondrial (PGS1, Q32NB8); Phosphatidylglycerophosphatase and protein-tyrosine phosphatase 1 (PTPMT1, Q8WUK0); Cardiolipin synthase (CRLS1, Q9UJA2); Glycerol-3-phosphate acyltransferase

Genes in the diagram
GPAM

Metabolites
CDP-DG(16:1(9Z)/14:0); CDP-DG(22:5(7Z,10Z,13Z,16Z,19Z)/18:0); Clupanodonoyl-CoA; Coenzyme A; Cytidine monophosphate; Cytidine triphosphate; Dihydroxyacetone phosphate; Glycerol 3-phosphate; Hydrogen Ion; LysoPA(22:5(7Z,10Z,13Z,16Z,19Z)/0:0); NAD; NADH; PA(22:5(7Z,10Z,13Z,16Z,19Z)/18:0); PG(16:0/16:0); PGP(22:5(7Z,10Z,13Z,16Z,19Z)/18:0); Phosphate; Pyrophosphate; Stearoyl-CoA; Water

Description
Cardiolipin (CL) is an important component of the inner mitochondrial membrane where it constitutes about 20% of the total lipid composition. It is essential for the optimal function of numerous enzymes that are involved in mitochondrial energy metabolism (Wikipedia). Cardiolipin biosynthesis occurs mainly in the mitochondria, but there also exists an alternative synthesis route for CDP-diacylglycerol that takes place in the endoplasmic reticulum. This second route may supplement this pathway. All membrane-localized enzymes are coloured dark green in the image. First, dihydroxyacetone phosphate (or glycerone phosphate) from glycolysis is used by the cytosolic enzyme glycerol-3-phosphate dehydrogenase [NAD(+)] to synthesize sn-glycerol 3-phosphate. Second, the mitochondrial outer membrane enzyme glycerol-3-phosphate acyltransferase esterifies an acyl-group to the sn-1 position of sn-glycerol 3-phosphate to form 1-acyl-sn-glycerol 3-phosphate (lysophosphatidic acid or LPA). Third, the enzyme 1-acyl-sn-glycerol-3-phosphate acyltransferase converts LPA into phosphatidic acid (PA or 1,2-diacyl-sn-glycerol 3-phosphate) by esterifying an acyl-group to the sn-2 position of the glycerol backbone. PA is then transferred to the inner mitochondrial membrane to continue cardiolipin synthesis. Fourth, magnesium-dependent phosphatidate cytidylyltransferase catalyzes the conversion of PA into CDP-diacylglycerol. Fifth, CDP-diacylglycerol--glycerol-3-phosphate 3-phosphatidyltransferase synthesizes phosphatidylglycerophosphate (PGP). Sixth, phosphatidylglycerophosphatase and protein-tyrosine phosphatase dephosphorylates PGP to form phosphatidylglycerol (PG). Last, cardiolipin synthase catalyzes the synthesis of cardiolipin by transferring a phosphatidyl group from a second CDP-diacylglycerol to PG. It requires a divalent metal cation cofactor.

References
PMID 16678169, PMID 21173190, PMID 22409430, PMID 16460752, PMID 24549054, PMID 7772607, PMID 14702039, PMID 17974005